One subsystem of workspaceFinalTests12thSep (franciscozorrilla/Chalmers-iGEM2018), a genome-scale metabolic model of an organism or community that the file does not name: 287 reactions.

Boundary reactions, system, closed by default: benzo[a]pyrene; naphthalene; aflatoxin B1; trichloroethene; bromobenzene; 7,12-dimethylbenz[a]anthracene; 4-(n-nitrosomethylamino)-1-(3-pyridyl)-1-butanone; 1-nitronaphthalene; 1,1-dichloroethylene; 1,2-dibromoethane; chylomicron; VLDL; HDL; LDL; chylomicron remnant; VLDL remnant; HDL remnant; LDL remnant; propanoate; butyrate; valeric acid; hexanoic acid; heptylic acid; octanoic acid; nonanoic acid; decanoic acid; undecylic acid; NEFA blood pool in; linoleate; linolenate; phytanic acid; alanine; proline; serine; aspartate; glutamate; zinc; K+; choline; ethanolamine; glycerol; acetate; ornithine; 4-aminobutyrate; dopamine; noradrenaline; 5-hydroxy-L-tryptophan; adrenaline; Fe3+; D-aspartate; D-alanine; ethanol; 5-formyl-THF; PNP; lactose; thiamin-P; thiamin-PPP; heme; biotin; biocytin; heparan sulfate proteoglycan; keratan sulfate I; keratan sulfate I, degradation product 1; keratan sulfate II (core 2-linked); keratan sulfate II (core 4-linked); chondroitin sulfate A (GalNAc4S-GlcA) proteoglycan; chondroitin sulfate B - dermatan sulfate (IdoA2S-GalNAc4S) proteoglycan; chondroitin sulfate C (GalNAc6S-GlcA) proteoglycan; chondroitin sulfate D (GlcNAc6S-GlcA2S) proteoglycan; chondroitin sulfate E (GalNAc4,6diS-GlcA) proteoglycan; hyaluronate; hyaluronan biosynthesis, precursor 1; de-Fuc form of PA6; PA6; n2m2nmasn; estradiol-17beta 3-glucuronide; sarcosine; acetoacetate; pyruvate; (R)-3-hydroxybutanoate; L-lactate; D-lactate; mannose; fructose; galactose; ADP-ribose; pantothenate; folate; chloride; alpha-tocopherol; alpha-tocotrienol; gamma-tocopherol; gamma-tocotrienol; ITP; dITP; ascorbate; thiamin; hydrogen-cyanide; homoserine; lepidimoide; leukotriene F4; oxalate; chitin-component; lipoic acid; glucosamine; selenate; 2-acetyl-1-alkyl-sn-glycero-3-phosphocholine; 1-organyl-2-lyso-sn-glycero-3-phosphocholine; citrulline; D-xylose; glycophosphatidylinositol-(GPI)-anchored-protein-precursor; 10-formyl-THF; 10-formyl-THF-glu(5); 10-formyl-THF-glu(6); 10-formyl-THF-glu(7); 2-hydroxybutyrate; L-dopa; cGMP; 5alpha-dihydrotestosterone-glucuronide; pentaglutamyl-folate(DHF); 5-methyl-THF; pentaglutamyl-folate(THF); hexaglutamyl-folate(DHF); hexaglutamyl-folate(THF); heptaglutamyl-folate(DHF); heptaglutamyl-folate(THF); acetone; acetylcholine; adenine; adenosine; ADP; ADP-ribose-2-phosphate; etiocholan-3alpha-ol-17-one 3-glucuronide; 1-alkyl-2-lysoglycerol-3-phosphocholine; AKG; beta-alanine; AMP; androsterone-glucuronide; antipyrine; (+)-alpha-pinene; L-arabinose; bilirubin-bisglucuronoside; bilirubin-monoglucuronoside; bilirubin; cAMP; beta-carotene; cys-gly; cholate; glycocholate; taurocholate.

Boundary reactions, system, closed by default: glycochenodeoxycholate; taurochenodeoxycholate; cholesterol; citrate; CMP; creatine; cytosine; L-carnitine; cytidine; deoxycytidine; deoxyadenosine; deoxyguanosine; dehydroascorbic acid; dehydroepiandrosterone sulfate; dihydrofolate; deoxyinosine; deoxyuridine; ebastine; 16-glucuronide-estriol; estrone-glucuronide; estrone 3-sulfate; formate; 6-deoxy-L-galactose; (5-L-glutamyl)-L-amino acid; GDP; betaine; GMP; guanosine; GT1a; GSSG; GSH; GTP; guanine; H2O2; hypoxanthine; IDP; IMP; inositol; inosine; cystine; leukotriene A4; leukotriene B4; leukotriene C4; LTD4; leukotriene E4; limonene; maltose; maltotriose; NAD+; NADP+; nicotinamide; nifedipine; O2-; hydroxide; D-proline; prostaglandin D2; prostaglandin E1; prostaglandin E2; prostaglandin F2alpha; pyridoxamine; ribitol; retinoate; D-serine; sphingosine-1-phosphate; serotonin; starch structure 2; succinate; sucrose; D-tagatose; taurine; THF; thymine; thymidine; thyroxine; tolbutamide; trehalose; triiodothyronine; reverse triiodthyronine; testosterone glucuronide; UDP; UMP; uracil; urea; uridine; UTP; vitamin D2; galactosylglycerol; maltodecaose; XTP; estriol; etiocholanolone; D-ornithine; D-arginine; ADP-glucose; ADP-mannose; D-ribulose; creatinine; glycodeoxycholate; 4-nitrophenyl-phosphate; 5-L-gamma-glutamyl; D-glucitol; spermine dialdehyde; spermine; albumin; glycerone; cholesterol-ester pool.

Boundary reactions, system, enters the system: glucose; histidine; isoleucine; leucine; lysine; methionine; phenylalanine; threonine; tryptophan; valine; O2; H2O; asparagine; glutamine; tyrosine; cysteine; arginine; glycine; NH3; HCO3-; H+.

Boundary reactions, system, leaves the system: CO2; chylomicron remnant; VLDL remnant; HDL remnant; LDL remnant.

Boundary reactions, system, both ways: Pi; sulfate; urate; Fe2+; Na+.

Subsystem: Exchange reactions